Glycerophospholipid metabolism in Lactobacillus sp. UMNPBX19
Subsystem of Lactobacillus sp. UMNPBX19 (Tjmoutinho/Lactobacillus), a genome-scale metabolic model of Lactobacillus sp. UMNPBX19. It holds 8 reactions and 7 genes.
The model file names no subsystems; reactions are grouped by the subsystem or pathway that their identifiers have in BiGG, VMH, KEGG or MetaCyc, so a group may be only a fragment of its pathway.

1. sn-Glycero-3-phosphocholine glycerophosphohydrolase (rxn00758_c), EC 3.1.4.2, 3.1.4.46
   H2O + Glycerophosphocholine => H+ + Glycerol-3-phosphate + Choline  (cytosol)
   Genes: 2042028_._3_._peg_._1915 or 2042028_._3_._peg_._501

2. sn-Glycerol-3-phosphate:NADP+ 2-oxidoreductase (rxn00612_c), EC 1.1.1.94
   NADP + Glycerol-3-phosphate <=> NADPH + H+ + Glycerone-phosphate  (cytosol)
   Genes: 2042028_._3_._peg_._1569 or 2042028_._3_._peg_._1569

3. sn-Glycerol-3-phosphate:NAD+ 2-oxidoreductase (rxn00611_c), EC 1.1.1.8, 1.1.1.94
   NAD + Glycerol-3-phosphate <=> NADH + H+ + Glycerone-phosphate  (cytosol)
   Genes: 2042028_._3_._peg_._1569 or 2042028_._3_._peg_._1569

4. sn-Glycero-3-phosphoethanolamine glycerophosphohydrolase (rxn01073_c), EC 3.1.4.2, 3.1.4.46
   H2O + Glycerophosphoethanolamine <=> H+ + Glycerol-3-phosphate + Aminoethanol  (cytosol)
   Genes: 2042028_._3_._peg_._1915 or 2042028_._3_._peg_._501

5. CTP:sn-glycerol-3-phosphate cytidylyltransferase (rxn00621_c), EC 2.7.7.39
   CTP + Glycerol-3-phosphate <=> PPi + CDPglycerol  (cytosol)
   Genes: 2042028_._3_._peg_._1697

6. ethanolamine ammonia-lyase (acetaldehyde-forming) (rxn00539_c), EC 4.3.1.7
   Aminoethanol <=> NH3 + Acetaldehyde  (cytosol)
   Genes: 2042028_._3_._peg_._69

7. ATP:choline phosphotransferase (rxn00751_c), EC 2.7.1.32
   ATP + Choline <=> ADP + H+ + Phosphocholine  (cytosol)
   Genes: 2042028_._3_._peg_._1944

8. CTP:ethanolamine-phosphate cytidylyltransferase (rxn01479_c), EC 2.7.7.14
   CTP + Phosphoethanolamine <=> PPi + CDPethanolamine  (cytosol)
   Genes: 2042028_._3_._peg_._1646